Cardiolipin Biosynthesis CL(i-13:0/16:0/i-19:0/i-22:0) (SMP0235607)

Organism: Homo sapiens
Category: Metabolite Pathway / Metabolic

Description
Cardiolipin (CL) is an important component of the inner mitochondrial membrane where it constitutes about 20% of the total lipid composition. It is essential for the optimal function of numerous enzymes that are involved in mitochondrial energy metabolism (Wikipedia). Cardiolipin biosynthesis occurs mainly in the mitochondria, but there also exists an alternative synthesis route for CDP-diacylglycerol that takes place in the endoplasmic reticulum. This second route may supplement this pathway. All membrane-localized enzymes are coloured dark green in the image. First, dihydroxyacetone phosphate (or glycerone phosphate) from glycolysis is used by the cytosolic enzyme glycerol-3-phosphate dehydrogenase [NAD(+)] to synthesize sn-glycerol 3-phosphate. Second, the mitochondrial outer membrane enzyme glycerol-3-phosphate acyltransferase esterifies an acyl-group to the sn-1 position of sn-glycerol 3-phosphate to form 1-acyl-sn-glycerol 3-phosphate (lysophosphatidic acid or LPA). Third, the enzyme 1-acyl-sn-glycerol-3-phosphate acyltransferase converts LPA into phosphatidic acid (PA or 1,2-diacyl-sn-glycerol 3-phosphate) by esterifying an acyl-group to the sn-2 position of the glycerol backbone. PA is then transferred to the inner mitochondrial membrane to continue cardiolipin synthesis. Fourth, magnesium-dependent phosphatidate cytidylyltransferase catalyzes the conversion of PA into CDP-diacylglycerol. Fifth, CDP-diacylglycerol--glycerol-3-phosphate 3-phosphatidyltransferase synthesizes phosphatidylglycerophosphate (PGP). Sixth, phosphatidylglycerophosphatase and protein-tyrosine phosphatase dephosphorylates PGP to form phosphatidylglycerol (PG). Last, cardiolipin synthase catalyzes the synthesis of cardiolipin by transferring a phosphatidyl group from a second CDP-diacylglycerol to PG. It requires a divalent metal cation cofactor.

Reactions among these elements
1. Dihydroxyacetone phosphate + NADH => Glycerol 3-phosphate + NAD; enzyme: Glycerol-3-phosphate dehydrogenase [NAD(+)], cytoplasmic (GPD1)
2. Isotridecanoyl-CoA + Glycerol 3-phosphate => Coenzyme A + LysoPA(i-13:0/0:0); enzyme: Glycerol-3-phosphate acyltransferase (GPAM)

Proteins
Glycerol-3-phosphate dehydrogenase [NAD(+)], cytoplasmic (GPD1, P21695); 1-Acyl-sn-glycerol-3-phosphate acyltransferase epsilon (AGPAT5, Q9NUQ2); Phosphatidate cytidylyltransferase 2 (CDS2, O95674); CDP-diacylglycerol--glycerol-3-phosphate 3-phosphatidyltransferase, mitochondrial (PGS1, Q32NB8); Phosphatidylglycerophosphatase and protein-tyrosine phosphatase 1 (PTPMT1, Q8WUK0); Cardiolipin synthase (CRLS1, Q9UJA2); Glycerol-3-phosphate acyltransferase

Genes in the diagram
GPAM

Metabolites
CDP-DG(i-19:0/i-22:0); Coenzyme A; Cytidine monophosphate; Cytidine triphosphate; Dihydroxyacetone phosphate; Glycerol 3-phosphate; Hydrogen Ion; Isotridecanoyl-CoA; LysoPA(i-13:0/0:0); NAD; NADH; PG(16:0/16:0); Phosphate; Pyrophosphate; Water

References
PMID 16678169, PMID 21173190, PMID 22409430, PMID 18238778, PMID 16460752, PMID 24549054, PMID 7772607, PMID 14702039, PMID 17974005